Nicotinate and nicotinamide metabolism in Mycobacterium smegmatis JS623
Subsystem of Path2Models BMID000000142619, a genome-scale metabolic model of Mycobacterium smegmatis JS623. It holds 17 reactions and 16 genes.
The model assigns no subsystems; reactions are grouped by the KEGG pathway of their KEGG reaction, so a group may be only a fragment of its pathway. Arrows are two-way because the pipeline did not curate directions.

1. L-aspartate:oxygen oxidoreductase (MNXR55085_i), EC 1.4.3.16
   H(+) + hydrogen peroxide + Iminoaspartate ⇌ dioxygen + L-aspartate(1-)  (intracellular)
   Genes: Mycsm_02960
   KEGG R00481

2. L-aspartate:NADP+ oxidoreductase (deaminating) (MNXR60407_i), EC 1.4.1.21
   H(+) + H(+) + Iminoaspartate + NADPH ⇌ L-aspartate(1-) + NADP(+)  (intracellular)
   Genes: Mycsm_02960
   KEGG R07407

3. L-aspartate:NAD+ oxidoreductase (deaminating) (MNXR55081_i), EC 1.4.1.21
   H(+) + H(+) + NADH(2-) + Iminoaspartate ⇌ L-aspartate(1-) + NAD(+)  (intracellular)
   Genes: Mycsm_02960
   KEGG R07410

4. Deamido-NAD+:L-glutamine amido-ligase (AMP-forming) (MNXR33034_i), EC 6.3.1.5, 6.3.5.1
   H2O + ATP + deamido-NAD(2-) + L-glutamine zwitterion ⇌ H(+) + diphosphate(3-) + AMP + NAD(+) + L-glutamate  (intracellular)
   Genes: Mycsm_04200
   KEGG R00257

5. NAD+ phosphohydrolase (MNXR3745_i), EC 3.6.1.22, 3.6.1.9, 6.5.1.2
   H2O + NAD(+) ⇌ 2 H(+) + AMP + beta-nicotinamide D-ribonucleotide  (intracellular)
   Genes: Mycsm_01448
   KEGG R00103

6. ATP:nicotinamide-nucleotide adenylyltransferase (MNXR3827_i), EC 2.7.7.1, 2.7.7.18
   H(+) + ATP + beta-nicotinamide D-ribonucleotide ⇌ diphosphate(3-) + NAD(+)  (intracellular)
   Genes: Mycsm_04192
   KEGG R00137

7. ATP:NAD+ 2'-phosphotransferase (MNXR3759_i), EC 2.7.1.23
   H(+) + NADP(+) + ADP ⇌ ATP + NAD(+)  (intracellular)
   Genes: Mycsm_03111 or Mycsm_00069 or Mycsm_00070 or Mycsm_01489 or Mycsm_01490 or Mycsm_01491 or Mycsm_02583
   KEGG R00104

8. NADPH:NAD+ oxidoreductase (MNXR3771_i), EC 1.6.1.1, 1.6.1.2
   NADPH + NAD(+) ⇌ NADH(2-) + NADP(+)  (intracellular)
   Genes: Mycsm_02583 or Mycsm_00069 or Mycsm_00070 or Mycsm_01489 or Mycsm_01490 or Mycsm_01491 or Mycsm_03111
   KEGG R00112

9. deamido-NAD+:ammonia ligase (AMP-forming) (MNXR3769_i), EC 6.3.1.5, 6.3.5.1
   H(+) + diphosphate(3-) + AMP + NAD(+) ⇌ NH4(+) + ATP + deamido-NAD(2-)  (intracellular)
   Genes: Mycsm_04200
   KEGG R00189

10. Deamino-NAD+ nucleotidohydrolase (MNXR1659_i), EC 3.6.1.22, 3.6.1.9
   H2O + deamido-NAD(2-) ⇌ 2 H(+) + AMP + nicotinate beta-D-ribonucleotide  (intracellular)
   Genes: Mycsm_01448
   KEGG R03004

11. Nicotinate-nucleotide:pyrophosphate phosphoribosyltransferase (carboxylating) (MNXR55770_i), EC 2.4.2.19
   2 H(+) + 5-phosphoribosyl diphosphate + quinolinate(2-) ⇌ diphosphate(3-) + CO(2) + nicotinate beta-D-ribonucleotide  (intracellular)
   Genes: Mycsm_02961
   KEGG R03348

12. ATP:nicotinamide-nucleotide adenylyltransferase (MNXR3836_i), EC 2.7.7.1, 2.7.7.18
   H(+) + nicotinate beta-D-ribonucleotide + ATP ⇌ diphosphate(3-) + deamido-NAD(2-)  (intracellular)
   Genes: Mycsm_04192
   KEGG R03005

13. Nicotinate D-ribonucleotide:diphosphate phosphoribosyltransferase (MNXR55749_i), EC 2.4.2.11
   H(+) + nicotinate + 5-phosphoribosyl diphosphate ⇌ diphosphate(3-) + nicotinate beta-D-ribonucleotide  (intracellular)
   Genes: Mycsm_04623
   KEGG R01724

14. Nicotinamide amidohydrolase (MNXR3835_i), EC 3.5.1.19
   H2O + nicotinamide ⇌ NH4(+) + nicotinate  (intracellular)
   Genes: Mycsm_06294
   KEGG R01268

15. Nicotinate D-ribonucleoside:orthophosphate ribosyltransferase (MNXR3856_i), EC 2.4.2.1
   H(+) + nicotinate + alpha-D-ribose 1-phosphate(2-) ⇌ beta-D-ribosylnicotinate + phosphate  (intracellular)
   Genes: Mycsm_01282
   KEGG R02295

16. glycerone phosphate:iminosuccinate alkyltransferase (cyclizing) (MNXR55871_i), EC 2.5.1.72
   Iminoaspartate + glycerone phosphate ⇌ 2 H2O + quinolinate(2-) + phosphate  (intracellular)
   Genes: Mycsm_02959
   KEGG R04292

17. N-Ribosylnicotinamide:orthophosphate ribosyltransferase (MNXR4360_i), EC 2.4.2.1
   H(+) + nicotinamide + alpha-D-ribose 1-phosphate(2-) ⇌ beta-nicotinamide D-riboside + phosphate  (intracellular)
   Genes: Mycsm_01282
   KEGG R02294